Lysine metabolism in Staphylococcus aureus M0173
Subsystem of AGORA2 Staphylococcus aureus M0173, a genome-scale metabolic model of Staphylococcus aureus M0173, version 2.01. It holds 8 reactions and 9 genes.

reaction | equation | compartment | EC | gene rule | PMID
4HTHDS: 4-hydroxy-tetrahydrodipicolinate synthase | L-Aspartate 4-semialdehyde + Pyruvate ⇌ 4-hydroxy-tetrahydrodipicolinate + H2O + H+ | cytosol | - | 1157013.3.2188.peg or 1157013.3.2189.peg | -
4HTHDR: 4-hydroxy-tetrahydrodipicolinate reductase | 4-hydroxy-tetrahydrodipicolinate + H+ + NADH ⇌ H2O + NAD+ + 2,3,4,5-Tetrahydrodipicolinate | cytosol | - | 1157013.3.2190.peg | -
26DAPLLATi: L,L-diaminopimelate aminotransferase (irreversible) | L-glutamate + H2O + H+ + 2,3,4,5-Tetrahydrodipicolinate → LL-2,6-Diaminoheptanedioate + 2-Oxoglutarate | cytosol | - | 1157013.3.2191.peg | -
DAPE: diaminopimelate epimerase | LL-2,6-Diaminoheptanedioate ⇌ meso-2,6-Diaminoheptanedioate | cytosol | 5.1.1.7 | SWU_RS14965 | -
DAPDC: diaminopimelate decarboxylase | meso-2,6-Diaminoheptanedioate + H+ → CO2 + L-lysine | cytosol | 4.1.1.20 | 1157013.3.2472_21.peg | -
LYSDC: lysine decarboxylase | H+ + L-lysine → 1,5-Diaminopentane + CO2 | cytosol | 4.1.1.18 | SWU_RS10580 | -
ACEDIPIT: Acetyl-L,L-diaminopimelate aminotransferase | 2-Oxoglutarate + N6-Acetyl-LL-2,6-diaminoheptanedioate ⇌ N Acetyl L 2 amino 6 oxopimelate + L-glutamate | cytosol | 2.6.1.- | 1157013.3.2192.peg | -
DAPDAi: N-acetyl-L,L-diaminopimelate deacetylase irreversible | H2O + N6-Acetyl-LL-2,6-diaminoheptanedioate → LL-2,6-Diaminoheptanedioate + Acetate | cytosol | - | 1157013.3.2193_18.peg | -